One subsystem of Model Exported from COBRA Toolbox (emilpaulitz/PCM), a genome-scale metabolic model of an organism or community that the file does not name: 8 reactions and 70 genes (part 52 of 68).

(continued) ATTanz_1_CG12230 and ATTanz_1_1G15490 and ATTanz_1_1G42390 and ATTanz_1_1G59910 and ATTanz_1_1G70640 and ATTanz_1_2G14190 and ATTanz_1_2G29960 and ATTanz_1_3G30260 and ATTanz_1_3G46540 and ATTanz_1_4G14150 and AtCg00070 and AtCg00080 and AtCg00220 and AtCg00270 and AtCg00300 and AtCg00550 and AtCg00560 and AtCg00570 and AtCg00580 and AtCg00690 and AtCg00700) or (ATTanz_1_CG10540 and ATTanz_1_CG11030 and ATTanz_1_CG11570 and ATTanz_1_CG12230 and ATTanz_1_1G15490 and ATTanz_1_1G42390 and ATTanz_1_1G59910 and ATTanz_1_1G70640 and ATTanz_1_2G14190 and ATTanz_1_2G29960 and ATTanz_1_3G30260 and ATTanz_1_3G46540 and ATTanz_1_4G14150 and AtCg00070 and AtCg00080 and AtCg00220 and AtCg00270 and AtCg00300 and AtCg00550 and AtCg00560 and AtCg00570 and AtCg00580 and AtCg00690 and AtCg00700) or (ATTanz_1_CG10430 and ATTanz_1_CG11350 and ATTanz_1_CG11360 and ATTanz_1_CG12230 and ATTanz_1_1G15490 and ATTanz_1_1G42390 and ATTanz_1_1G59910 and ATTanz_1_1G70640 and ATTanz_1_2G14190 and ATTanz_1_2G29960 and ATTanz_1_3G30260 and ATTanz_1_3G46540 and ATTanz_1_4G14150 and AtCg00070 and AtCg00080 and AtCg00220 and AtCg00270 and AtCg00300 and AtCg00550 and AtCg00560 and AtCg00570 and AtCg00580 and AtCg00690 and AtCg00700) or (ATTanz_1_CG10430 and ATTanz_1_CG11260 and ATTanz_1_CG11450 and ATTanz_1_CG12230 and ATTanz_1_1G15490 and ATTanz_1_1G42390 and ATTanz_1_1G59910 and ATTanz_1_1G70640 and ATTanz_1_2G14190 and ATTanz_1_2G29960 and ATTanz_1_3G30260 and ATTanz_1_3G46540 and ATTanz_1_4G14150 and AtCg00070 and AtCg00080 and AtCg00220 and AtCg00270 and AtCg00300 and AtCg00550 and AtCg00560 and AtCg00570 and AtCg00580 and AtCg00690 and AtCg00700) or (ATTanz_1_CG10430 and ATTanz_1_CG11250 and ATTanz_1_CG11460 and ATTanz_1_CG12230 and ATTanz_1_1G15490 and ATTanz_1_1G42390 and ATTanz_1_1G59910 and ATTanz_1_1G70640 and ATTanz_1_2G14190 and ATTanz_1_2G29960 and ATTanz_1_3G30260 and ATTanz_1_3G46540 and ATTanz_1_4G14150 and AtCg00070 and AtCg00080 and AtCg00220 and AtCg00270 and AtCg00300 and AtCg00550 and AtCg00560 and AtCg00570 and AtCg00580 and AtCg00690 and AtCg00700) or (ATTanz_1_CG10500 and ATTanz_1_CG11260 and ATTanz_1_CG11350 and ATTanz_1_CG12230 and ATTanz_1_1G15490 and ATTanz_1_1G42390 and ATTanz_1_1G59910 and ATTanz_1_1G70640 and ATTanz_1_2G14190 and ATTanz_1_2G29960 and ATTanz_1_3G30260 and ATTanz_1_3G46540 and ATTanz_1_4G14150 and AtCg00070 and AtCg00080 and AtCg00220 and AtCg00270 and AtCg00300 and AtCg00550 and AtCg00560 and AtCg00570 and AtCg00580 and AtCg00690 and AtCg00700) or (ATTanz_1_CG10500 and ATTanz_1_CG11250 and ATTanz_1_CG11360 and ATTanz_1_CG12230 and ATTanz_1_1G15490 and ATTanz_1_1G42390 and ATTanz_1_1G59910 and ATTanz_1_1G70640 and ATTanz_1_2G14190 and ATTanz_1_2G29960 and ATTanz_1_3G30260 and ATTanz_1_3G46540 and ATTanz_1_4G14150 and AtCg00070 and AtCg00080 and AtCg00220 and AtCg00270 and AtCg00300 and AtCg00550 and AtCg00560 and AtCg00570 and AtCg00580 and AtCg00690 and AtCg00700) or (ATTanz_1_CG10500 and ATTanz_1_CG11160 and ATTanz_1_CG11450 and ATTanz_1_CG12230 and ATTanz_1_1G15490 and ATTanz_1_1G42390 and ATTanz_1_1G59910 and ATTanz_1_1G70640 and ATTanz_1_2G14190 and ATTanz_1_2G29960 and ATTanz_1_3G30260 and ATTanz_1_3G46540 and ATTanz_1_4G14150 and AtCg00070 and AtCg00080 and AtCg00220 and AtCg00270 and AtCg00300 and AtCg00550 and AtCg00560 and AtCg00570 and AtCg00580 and AtCg00690 and AtCg00700) or (ATTanz_1_CG10500 and ATTanz_1_CG11150 and ATTanz_1_CG11460 and ATTanz_1_CG12230 and ATTanz_1_1G15490 and ATTanz_1_1G42390 and ATTanz_1_1G59910 and ATTanz_1_1G70640 and ATTanz_1_2G14190 and ATTanz_1_2G29960 and ATTanz_1_3G30260 and ATTanz_1_3G46540 and ATTanz_1_4G14150 and AtCg00070 and AtCg00080 and AtCg00220 and AtCg00270 and AtCg00300 and AtCg00550 and AtCg00560 and AtCg00570 and AtCg00580 and AtCg00690 and AtCg00700) or (ATTanz_1_CG10590 and ATTanz_1_CG11250 and ATTanz_1_CG11260 and ATTanz_1_CG12230 and ATTanz_1_1G15490 and ATTanz_1_1G42390 and ATTanz_1_1G59910 and ATTanz_1_1G70640 and ATTanz_1_2G14190 and ATTanz_1_2G29960 and ATTanz_1_3G30260 and ATTanz_1_3G46540 and ATTanz_1_4G14150 and AtCg00070 and AtCg00080 and AtCg00220 and AtCg00270 and AtCg00300 and AtCg00550 and AtCg00560 and AtCg00570 and AtCg00580 and AtCg00690 and AtCg00700) or (ATTanz_1_CG10590 and ATTanz_1_CG11160 and ATTanz_1_CG11350 and ATTanz_1_CG12230 and ATTanz_1_1G15490 and ATTanz_1_1G42390 and ATTanz_1_1G59910 and ATTanz_1_1G70640 and ATTanz_1_2G14190 and ATTanz_1_2G29960 and ATTanz_1_3G30260 and ATTanz_1_3G46540 and ATTanz_1_4G14150 and AtCg00070 and AtCg00080 and AtCg00220 and AtCg00270 and AtCg00300 and AtCg00550 and AtCg00560 and AtCg00570 and AtCg00580 and AtCg00690 and AtCg00700) or (ATTanz_1_CG10590 and ATTanz_1_CG11150 and ATTanz_1_CG11360 and ATTanz_1_CG12230 and ATTanz_1_1G15490 and ATTanz_1_1G42390 and ATTanz_1_1G59910 and ATTanz_1_1G70640 and ATTanz_1_2G14190 and ATTanz_1_2G29960 and ATTanz_1_3G30260 and ATTanz_1_3G46540 and ATTanz_1_4G14150 and AtCg00070 and AtCg00080 and AtCg00220 and AtCg00270 and AtCg00300 and AtCg00550 and AtCg00560 and AtCg00570 and AtCg00580 and AtCg00690 and AtCg00700) or (ATTanz_1_CG10500 and ATTanz_1_CG11030 and ATTanz_1_CG11570 and ATTanz_1_CG12230 and ATTanz_1_1G15490 and ATTanz_1_1G42390 and ATTanz_1_1G59910 and ATTanz_1_1G70640 and ATTanz_1_2G14190 and ATTanz_1_2G29960 and ATTanz_1_3G30260 and ATTanz_1_3G46540 and ATTanz_1_4G14150 and AtCg00070 and AtCg00080 and AtCg00220 and AtCg00270 and AtCg00300 and AtCg00550 and AtCg00560 and AtCg00570 and AtCg00580 and AtCg00690 and AtCg00700) or (ATTanz_1_CG10590 and ATTanz_1_CG10930 and ATTanz_1_CG11570 and ATTanz_1_CG12230 and ATTanz_1_1G15490 and ATTanz_1_1G42390 and ATTanz_1_1G59910 and ATTanz_1_1G70640 and ATTanz_1_2G14190 and ATTanz_1_2G29960 and ATTanz_1_3G30260 and ATTanz_1_3G46540 and ATTanz_1_4G14150 and AtCg00070 and AtCg00080 and AtCg00220 and AtCg00270 and AtCg00300 and AtCg00550 and AtCg00560 and AtCg00570 and AtCg00580 and AtCg00690 and AtCg00700) or (ATTanz_1_CG10590 and ATTanz_1_CG11040 and ATTanz_1_CG11450 and ATTanz_1_CG12230 and ATTanz_1_1G15490 and ATTanz_1_1G42390 and ATTanz_1_1G59910 and ATTanz_1_1G70640 and ATTanz_1_2G14190 and ATTanz_1_2G29960 and ATTanz_1_3G30260 and ATTanz_1_3G46540 and ATTanz_1_4G14150 and AtCg00070 and AtCg00080 and AtCg00220 and AtCg00270 and AtCg00300 and AtCg00550 and AtCg00560 and AtCg00570 and AtCg00580 and AtCg00690 and AtCg00700) or (ATTanz_1_CG10590 and ATTanz_1_CG11030 and ATTanz_1_CG11460 and ATTanz_1_CG12230 and ATTanz_1_1G15490 and ATTanz_1_1G42390 and ATTanz_1_1G59910 and ATTanz_1_1G70640 and ATTanz_1_2G14190 and ATTanz_1_2G29960 and ATTanz_1_3G30260 and ATTanz_1_3G46540 and ATTanz_1_4G14150 and AtCg00070 and AtCg00080 and AtCg00220 and AtCg00270 and AtCg00300 and AtCg00550 and AtCg00560 and AtCg00570 and AtCg00580 and AtCg00690 and AtCg00700) or (ATTanz_1_CG10540 and ATTanz_1_CG11250 and ATTanz_1_CG11260 and ATTanz_1_CG12230 and ATTanz_1_1G15490 and ATTanz_1_1G42390 and ATTanz_1_1G59910 and ATTanz_1_1G70640 and ATTanz_1_2G14190 and ATTanz_1_2G29960 and ATTanz_1_3G30260 and ATTanz_1_3G46540 and ATTanz_1_4G14150 and AtCg00070 and AtCg00080 and AtCg00220 and AtCg00270 and AtCg00300 and AtCg00550 and AtCg00560 and AtCg00570 and AtCg00580 and AtCg00690 and AtCg00700) or (ATTanz_1_CG10540 and ATTanz_1_CG11160 and ATTanz_1_CG11350 and ATTanz_1_CG12230 and ATTanz_1_1G15490 and ATTanz_1_1G42390 and ATTanz_1_1G59910 and ATTanz_1_1G70640 and ATTanz_1_2G14190 and ATTanz_1_2G29960 and ATTanz_1_3G30260 and ATTanz_1_3G46540 and ATTanz_1_4G14150 and AtCg00070 and AtCg00080 and AtCg00220 and AtCg00270 and AtCg00300 and AtCg00550 and AtCg00560 and AtCg00570 and AtCg00580 and AtCg00690 and AtCg00700) or (ATTanz_1_CG10540 and ATTanz_1_CG11150 and ATTanz_1_CG11360 and ATTanz_1_CG12230 and ATTanz_1_1G15490 and ATTanz_1_1G42390 and ATTanz_1_1G59910 and ATTanz_1_1G70640 and ATTanz_1_2G14190 and ATTanz_1_2G29960 and ATTanz_1_3G30260 and ATTanz_1_3G46540 and ATTanz_1_4G14150 and AtCg00070 and AtCg00080 and AtCg00220 and AtCg00270 and AtCg00300 and AtCg00550 and AtCg00560 and AtCg00570 and AtCg00580 and AtCg00690 and AtCg00700) or (ATTanz_1_CG10540 and ATTanz_1_CG10930 and ATTanz_1_CG11570 and ATTanz_1_CG12230 and ATTanz_1_1G15490 and ATTanz_1_1G42390 and ATTanz_1_1G59910 and ATTanz_1_1G70640 and ATTanz_1_2G14190 and ATTanz_1_2G29960 and ATTanz_1_3G30260 and ATTanz_1_3G46540 and ATTanz_1_4G14150 and AtCg00070 and AtCg00080 and AtCg00220 and AtCg00270 and AtCg00300 and AtCg00550 and AtCg00560 and AtCg00570 and AtCg00580 and AtCg00690 and AtCg00700) or (ATTanz_1_CG10430 and ATTanz_1_CG11260 and ATTanz_1_CG11350 and ATTanz_1_CG12230 and ATTanz_1_1G15490 and ATTanz_1_1G42390 and ATTanz_1_1G59910 and ATTanz_1_1G70640 and ATTanz_1_2G14190 and ATTanz_1_2G29960 and ATTanz_1_3G30260 and ATTanz_1_3G46540 and ATTanz_1_4G14150 and AtCg00070 and AtCg00080 and AtCg00220 and AtCg00270 and AtCg00300 and AtCg00550 and AtCg00560 and AtCg00570 and AtCg00580 and AtCg00690 and AtCg00700) or (ATTanz_1_CG10430 and ATTanz_1_CG11250 and ATTanz_1_CG11360 and ATTanz_1_CG12230 and ATTanz_1_1G15490 and ATTanz_1_1G42390 and ATTanz_1_1G59910 and ATTanz_1_1G70640 and ATTanz_1_2G14190 and ATTanz_1_2G29960 and ATTanz_1_3G30260 and ATTanz_1_3G46540 and ATTanz_1_4G14150 and AtCg00070 and AtCg00080 and AtCg00220 and AtCg00270 and AtCg00300 and AtCg00550 and AtCg00560 and AtCg00570 and AtCg00580 and AtCg00690 and AtCg00700) or (ATTanz_1_CG10430 and ATTanz_1_CG11160 and ATTanz_1_CG11450 and ATTanz_1_CG12230 and ATTanz_1_1G15490 and ATTanz_1_1G42390 and ATTanz_1_1G59910 and ATTanz_1_1G70640 and ATTanz_1_2G14190 and ATTanz_1_2G29960 and ATTanz_1_3G30260 and ATTanz_1_3G46540 and ATTanz_1_4G14150 and AtCg00070 and AtCg00080 and AtCg00220 and AtCg00270 and AtCg00300 and AtCg00550 and AtCg00560 and AtCg00570 and AtCg00580 and AtCg00690 and AtCg00700) or (ATTanz_1_CG10430 and ATTanz_1_CG11150 and ATTanz_1_CG11460 and ATTanz_1_CG12230 and ATTanz_1_1G15490 and ATTanz_1_1G42390 and ATTanz_1_1G59910 and ATTanz_1_1G70640 and ATTanz_1_2G14190 and ATTanz_1_2G29960 and ATTanz_1_3G30260 and ATTanz_1_3G46540 and ATTanz_1_4G14150 and AtCg00070 and AtCg00080 and AtCg00220 and AtCg00270 and AtCg00300 and AtCg00550 and AtCg00560 and AtCg00570 and AtCg00580 and AtCg00690 and AtCg00700) or (ATTanz_1_CG10540 and ATTanz_1_CG11040 and ATTanz_1_CG11450 and ATTanz_1_CG12230 and ATTanz_1_1G15490 and ATTanz_1_1G42390 and ATTanz_1_1G59910 and ATTanz_1_1G70640 and ATTanz_1_2G14190 and ATTanz_1_2G29960 and ATTanz_1_3G30260 and ATTanz_1_3G46540 and ATTanz_1_4G14150 and AtCg00070 and AtCg00080 and AtCg00220 and AtCg00270 and AtCg00300 and AtCg00550 and AtCg00560 and AtCg00570 and AtCg00580 and AtCg00690 and AtCg00700) or (ATTanz_1_CG10540 and ATTanz_1_CG11030 and ATTanz_1_CG11460 and ATTanz_1_CG12230 and ATTanz_1_1G15490 and ATTanz_1_1G42390 and ATTanz_1_1G59910 and ATTanz_1_1G70640 and ATTanz_1_2G14190 and ATTanz_1_2G29960 and ATTanz_1_3G30260 and ATTanz_1_3G46540 and ATTanz_1_4G14150 and AtCg00070 and AtCg00080 and AtCg00220 and AtCg00270 and AtCg00300 and AtCg00550 and AtCg00560 and AtCg00570 and AtCg00580 and AtCg00690 and AtCg00700) or (ATTanz_1_CG10430 and ATTanz_1_CG11030 and ATTanz_1_CG11570 and ATTanz_1_CG12230 and ATTanz_1_1G15490 and ATTanz_1_1G42390 and ATTanz_1_1G59910 and ATTanz_1_1G70640 and ATTanz_1_2G14190 and ATTanz_1_2G29960 and ATTanz_1_3G30260 and ATTanz_1_3G46540 and ATTanz_1_4G14150 and AtCg00070 and AtCg00080 and AtCg00220 and AtCg00270 and AtCg00300 and AtCg00550 and AtCg00560 and AtCg00570 and AtCg00580 and AtCg00690 and AtCg00700) or (ATTanz_1_CG10500 and ATTanz_1_CG11250 and ATTanz_1_CG11260 and ATTanz_1_CG12230 and ATTanz_1_1G15490 and ATTanz_1_1G42390 and ATTanz_1_1G59910 and ATTanz_1_1G70640 and ATTanz_1_2G14190 and ATTanz_1_2G29960 and ATTanz_1_3G30260 and ATTanz_1_3G46540 and ATTanz_1_4G14150 and AtCg00070 and AtCg00080 and AtCg00220 and AtCg00270 and AtCg00300 and AtCg00550 and AtCg00560 and AtCg00570 and AtCg00580 and AtCg00690 and AtCg00700) or (ATTanz_1_CG10500 and ATTanz_1_CG11160 and ATTanz_1_CG11350 and ATTanz_1_CG12230 and ATTanz_1_1G15490 and ATTanz_1_1G42390 and ATTanz_1_1G59910 and ATTanz_1_1G70640 and ATTanz_1_2G14190 and ATTanz_1_2G29960 and ATTanz_1_3G30260 and ATTanz_1_3G46540 and ATTanz_1_4G14150 and AtCg00070 and AtCg00080 and AtCg00220 and AtCg00270 and AtCg00300 and AtCg00550 and AtCg00560 and AtCg00570 and AtCg00580 and AtCg00690 and AtCg00700) or (ATTanz_1_CG10500 and ATTanz_1_CG11150 and ATTanz_1_CG11360 and ATTanz_1_CG12230 and ATTanz_1_1G15490 and ATTanz_1_1G42390 and ATTanz_1_1G59910 and ATTanz_1_1G70640 and ATTanz_1_2G14190 and ATTanz_1_2G29960 and ATTanz_1_3G30260 and ATTanz_1_3G46540 and ATTanz_1_4G14150 and AtCg00070 and AtCg00080 and AtCg00220 and AtCg00270 and AtCg00300 and AtCg00550 and AtCg00560 and AtCg00570 and AtCg00580 and AtCg00690 and AtCg00700) or (ATTanz_1_CG10590 and ATTanz_1_CG11160 and ATTanz_1_CG11250 and ATTanz_1_CG12230 and ATTanz_1_1G15490 and ATTanz_1_1G42390 and ATTanz_1_1G59910 and ATTanz_1_1G70640 and ATTanz_1_2G14190 and ATTanz_1_2G29960 and ATTanz_1_3G30260 and ATTanz_1_3G46540 and ATTanz_1_4G14150 and AtCg00070 and AtCg00080 and AtCg00220 and AtCg00270 and AtCg00300 and AtCg00550 and AtCg00560 and AtCg00570 and AtCg00580 and AtCg00690 and AtCg00700) or (ATTanz_1_CG10590 and ATTanz_1_CG11150 and ATTanz_1_CG11260 and ATTanz_1_CG12230 and ATTanz_1_1G15490 and ATTanz_1_1G42390 and ATTanz_1_1G59910 and ATTanz_1_1G70640 and ATTanz_1_2G14190 and ATTanz_1_2G29960 and ATTanz_1_3G30260 and ATTanz_1_3G46540 and ATTanz_1_4G14150 and AtCg00070 and AtCg00080 and AtCg00220 and AtCg00270 and AtCg00300 and AtCg00550 and AtCg00560 and AtCg00570 and AtCg00580 and AtCg00690 and AtCg00700) or (ATTanz_1_CG10500 and ATTanz_1_CG10930 and ATTanz_1_CG11570 and ATTanz_1_CG12230 and ATTanz_1_1G15490 and ATTanz_1_1G42390 and ATTanz_1_1G59910 and ATTanz_1_1G70640 and ATTanz_1_2G14190 and ATTanz_1_2G29960 and ATTanz_1_3G30260 and ATTanz_1_3G46540 and ATTanz_1_4G14150 and AtCg00070 and AtCg00080 and AtCg00220 and AtCg00270 and AtCg00300 and AtCg00550 and AtCg00560 and AtCg00570 and AtCg00580 and AtCg00690 and AtCg00700) or (ATTanz_1_CG10500 and ATTanz_1_CG11040 and ATTanz_1_CG11450 and ATTanz_1_CG12230 and ATTanz_1_1G15490 and ATTanz_1_1G42390 and ATTanz_1_1G59910 and ATTanz_1_1G70640 and ATTanz_1_2G14190 and ATTanz_1_2G29960 and ATTanz_1_3G30260 and ATTanz_1_3G46540 and ATTanz_1_4G14150 and AtCg00070 and AtCg00080 and AtCg00220 and AtCg00270 and AtCg00300 and AtCg00550 and AtCg00560 and AtCg00570 and AtCg00580 and AtCg00690 and AtCg00700) or (ATTanz_1_CG10500 and ATTanz_1_CG11030 and ATTanz_1_CG11460 and ATTanz_1_CG12230 and ATTanz_1_1G15490 and ATTanz_1_1G42390 and ATTanz_1_1G59910 and ATTanz_1_1G70640 and ATTanz_1_2G14190 and ATTanz_1_2G29960 and ATTanz_1_3G30260 and ATTanz_1_3G46540 and ATTanz_1_4G14150 and AtCg00070 and AtCg00080 and AtCg00220 and AtCg00270 and AtCg00300 and AtCg00550 and AtCg00560 and AtCg00570 and AtCg00580 and AtCg00690 and AtCg00700) or (ATTanz_1_CG10590 and ATTanz_1_CG11040 and ATTanz_1_CG11350 and ATTanz_1_CG12230 and ATTanz_1_1G15490 and ATTanz_1_1G42390 and ATTanz_1_1G59910 and ATTanz_1_1G70640 and ATTanz_1_2G14190 and ATTanz_1_2G29960 and ATTanz_1_3G30260 and ATTanz_1_3G46540 and ATTanz_1_4G14150 and AtCg00070 and AtCg00080 and AtCg00220 and AtCg00270 and AtCg00300 and AtCg00550 and AtCg00560 and AtCg00570 and AtCg00580 and AtCg00690 and AtCg00700) or (ATTanz_1_CG10590 and ATTanz_1_CG11030 and ATTanz_1_CG11360 and ATTanz_1_CG12230 and ATTanz_1_1G15490 and ATTanz_1_1G42390 and ATTanz_1_1G59910 and ATTanz_1_1G70640 and ATTanz_1_2G14190 and ATTanz_1_2G29960 and ATTanz_1_3G30260 and ATTanz_1_3G46540 and ATTanz_1_4G14150 and AtCg00070 and AtCg00080 and AtCg00220 and AtCg00270 and AtCg00300 and AtCg00550 and AtCg00560 and AtCg00570 and AtCg00580 and AtCg00690 and AtCg00700) or (ATTanz_1_CG10590 and ATTanz_1_CG10940 and ATTanz_1_CG11450 and ATTanz_1_CG12230 and ATTanz_1_1G15490 and ATTanz_1_1G42390 and ATTanz_1_1G59910 and ATTanz_1_1G70640 and ATTanz_1_2G14190 and ATTanz_1_2G29960 and ATTanz_1_3G30260 and ATTanz_1_3G46540 and ATTanz_1_4G14150 and AtCg00070 and AtCg00080 and AtCg00220 and AtCg00270 and AtCg00300 and AtCg00550 and AtCg00560 and AtCg00570 and AtCg00580 and AtCg00690 and AtCg00700) or (ATTanz_1_CG10590 and ATTanz_1_CG10930 and ATTanz_1_CG11460 and ATTanz_1_CG12230 and ATTanz_1_1G15490 and ATTanz_1_1G42390 and ATTanz_1_1G59910 and ATTanz_1_1G70640 and ATTanz_1_2G14190 and ATTanz_1_2G29960 and ATTanz_1_3G30260 and ATTanz_1_3G46540 and ATTanz_1_4G14150 and AtCg00070 and AtCg00080 and AtCg00220 and AtCg00270 and AtCg00300 and AtCg00550 and AtCg00560 and AtCg00570 and AtCg00580 and AtCg00690 and AtCg00700) or (ATTanz_1_CG10540 and ATTanz_1_CG11160 and ATTanz_1_CG11250 and ATTanz_1_CG12230 and ATTanz_1_1G15490 and ATTanz_1_1G42390 and ATTanz_1_1G59910 and ATTanz_1_1G70640 and ATTanz_1_2G14190 and ATTanz_1_2G29960 and ATTanz_1_3G30260 and ATTanz_1_3G46540 and ATTanz_1_4G14150 and AtCg00070 and AtCg00080 and AtCg00220 and AtCg00270 and AtCg00300 and AtCg00550 and AtCg00560 and AtCg00570 and AtCg00580 and AtCg00690 and AtCg00700) or (ATTanz_1_CG10540 and ATTanz_1_CG11150 and ATTanz_1_CG11260 and ATTanz_1_CG12230 and ATTanz_1_1G15490 and ATTanz_1_1G42390 and ATTanz_1_1G59910 and ATTanz_1_1G70640 and ATTanz_1_2G14190 and ATTanz_1_2G29960 and ATTanz_1_3G30260 and ATTanz_1_3G46540 and ATTanz_1_4G14150 and AtCg00070 and AtCg00080 and AtCg00220 and AtCg00270 and AtCg00300 and AtCg00550 and AtCg00560 and AtCg00570 and AtCg00580 and AtCg00690 and AtCg00700) or (ATTanz_1_CG10430 and ATTanz_1_CG11250 and ATTanz_1_CG11260 and ATTanz_1_CG12230 and ATTanz_1_1G15490 and ATTanz_1_1G42390 and ATTanz_1_1G59910 and ATTanz_1_1G70640 and ATTanz_1_2G14190 and ATTanz_1_2G29960 and ATTanz_1_3G30260 and ATTanz_1_3G46540 and ATTanz_1_4G14150 and AtCg00070 and AtCg00080 and AtCg00220 and AtCg00270 and AtCg00300 and AtCg00550 and AtCg00560 and AtCg00570 and AtCg00580 and AtCg00690 and AtCg00700) or (ATTanz_1_CG10430 and ATTanz_1_CG11160 and ATTanz_1_CG11350 and ATTanz_1_CG12230 and ATTanz_1_1G15490 and ATTanz_1_1G42390 and ATTanz_1_1G59910 and ATTanz_1_1G70640 and ATTanz_1_2G14190 and ATTanz_1_2G29960 and ATTanz_1_3G30260 and ATTanz_1_3G46540 and ATTanz_1_4G14150 and AtCg00070 and AtCg00080 and AtCg00220 and AtCg00270 and AtCg00300 and AtCg00550 and AtCg00560 and AtCg00570 and AtCg00580 and AtCg00690 and AtCg00700) or (ATTanz_1_CG10430 and ATTanz_1_CG11150 and ATTanz_1_CG11360 and ATTanz_1_CG12230 and ATTanz_1_1G15490 and ATTanz_1_1G42390 and ATTanz_1_1G59910 and ATTanz_1_1G70640 and ATTanz_1_2G14190 and ATTanz_1_2G29960 and ATTanz_1_3G30260 and ATTanz_1_3G46540 and ATTanz_1_4G14150 and AtCg00070 and AtCg00080 and AtCg00220 and AtCg00270 and AtCg00300 and AtCg00550 and AtCg00560 and AtCg00570 and AtCg00580 and AtCg00690 and AtCg00700) or (ATTanz_1_CG10540 and ATTanz_1_CG11040 and ATTanz_1_CG11350 and ATTanz_1_CG12230 and ATTanz_1_1G15490 and ATTanz_1_1G42390 and ATTanz_1_1G59910 and ATTanz_1_1G70640 and ATTanz_1_2G14190 and ATTanz_1_2G29960 and ATTanz_1_3G30260 and ATTanz_1_3G46540 and ATTanz_1_4G14150 and AtCg00070 and AtCg00080 and AtCg00220 and AtCg00270 and AtCg00300 and AtCg00550 and AtCg00560 and AtCg00570 and AtCg00580 and AtCg00690 and AtCg00700) or (ATTanz_1_CG10540 and ATTanz_1_CG11030 and ATTanz_1_CG11360 and ATTanz_1_CG12230 and ATTanz_1_1G15490 and ATTanz_1_1G42390 and ATTanz_1_1G59910 and ATTanz_1_1G70640 and ATTanz_1_2G14190 and ATTanz_1_2G29960 and ATTanz_1_3G30260 and ATTanz_1_3G46540 and ATTanz_1_4G14150 and AtCg00070 and AtCg00080 and AtCg00220 and AtCg00270 and AtCg00300 and AtCg00550 and AtCg00560 and AtCg00570 and AtCg00580 and AtCg00690 and AtCg00700) or (ATTanz_1_CG10540 and ATTanz_1_CG10940 and ATTanz_1_CG11450 and ATTanz_1_CG12230 and ATTanz_1_1G15490 and ATTanz_1_1G42390 and ATTanz_1_1G59910 and ATTanz_1_1G70640 and ATTanz_1_2G14190 and ATTanz_1_2G29960 and ATTanz_1_3G30260 and ATTanz_1_3G46540 and ATTanz_1_4G14150 and AtCg00070 and AtCg00080 and AtCg00220 and AtCg00270 and AtCg00300 and AtCg00550 and AtCg00560 and AtCg00570 and AtCg00580 and AtCg00690 and AtCg00700) or (ATTanz_1_CG10540 and ATTanz_1_CG10930 and ATTanz_1_CG11460 and ATTanz_1_CG12230 and ATTanz_1_1G15490 and ATTanz_1_1G42390 and ATTanz_1_1G59910 and ATTanz_1_1G70640 and ATTanz_1_2G14190 and ATTanz_1_2G29960 and ATTanz_1_3G30260 and ATTanz_1_3G46540 and ATTanz_1_4G14150 and AtCg00070 and AtCg00080 and AtCg00220 and AtCg00270 and AtCg00300 and AtCg00550 and AtCg00560 and AtCg00570 and AtCg00580 and AtCg00690 and AtCg00700) or (ATTanz_1_CG10430 and ATTanz_1_CG10930 and ATTanz_1_CG11570 and ATTanz_1_CG12230 and ATTanz_1_1G15490 and ATTanz_1_1G42390 and ATTanz_1_1G59910 and ATTanz_1_1G70640 and ATTanz_1_2G14190 and ATTanz_1_2G29960 and ATTanz_1_3G30260 and ATTanz_1_3G46540 and ATTanz_1_4G14150 and AtCg00070 and AtCg00080 and AtCg00220 and AtCg00270 and AtCg00300 and AtCg00550 and AtCg00560 and AtCg00570 and AtCg00580 and AtCg00690 and AtCg00700) or (ATTanz_1_CG10430 and ATTanz_1_CG11040 and ATTanz_1_CG11450 and ATTanz_1_CG12230 and ATTanz_1_1G15490 and ATTanz_1_1G42390 and ATTanz_1_1G59910 and ATTanz_1_1G70640 and ATTanz_1_2G14190 and ATTanz_1_2G29960 and ATTanz_1_3G30260 and ATTanz_1_3G46540 and ATTanz_1_4G14150 and AtCg00070 and AtCg00080 and AtCg00220 and AtCg00270 and AtCg00300 and AtCg00550 and AtCg00560 and AtCg00570 and AtCg00580 and AtCg00690 and AtCg00700) or (ATTanz_1_CG10430 and ATTanz_1_CG11030 and ATTanz_1_CG11460 and ATTanz_1_CG12230 and ATTanz_1_1G15490 and ATTanz_1_1G42390 and ATTanz_1_1G59910 and ATTanz_1_1G70640 and ATTanz_1_2G14190 and ATTanz_1_2G29960 and ATTanz_1_3G30260 and ATTanz_1_3G46540 and ATTanz_1_4G14150 and AtCg00070 and AtCg00080 and AtCg00220 and AtCg00270 and AtCg00300 and AtCg00550 and AtCg00560 and AtCg00570 and AtCg00580 and AtCg00690 and AtCg00700) or (ATTanz_1_CG10500 and ATTanz_1_CG11160 and ATTanz_1_CG11250 and ATTanz_1_CG12230 and ATTanz_1_1G15490 and ATTanz_1_1G42390 and ATTanz_1_1G59910 and ATTanz_1_1G70640 and ATTanz_1_2G14190 and ATTanz_1_2G29960 and ATTanz_1_3G30260 and ATTanz_1_3G46540 and ATTanz_1_4G14150 and AtCg00070 and AtCg00080 and AtCg00220 and AtCg00270 and AtCg00300 and AtCg00550 and AtCg00560 and AtCg00570 and AtCg00580 and AtCg00690 and AtCg00700) or (ATTanz_1_CG10500 and ATTanz_1_CG11150 and ATTanz_1_CG11260 and ATTanz_1_CG12230 and ATTanz_1_1G15490 and ATTanz_1_1G42390 and ATTanz_1_1G59910 and ATTanz_1_1G70640 and ATTanz_1_2G14190 and ATTanz_1_2G29960 and ATTanz_1_3G30260 and ATTanz_1_3G46540 and ATTanz_1_4G14150 and AtCg00070 and AtCg00080 and AtCg00220 and AtCg00270 and AtCg00300 and AtCg00550 and AtCg00560 and AtCg00570 and AtCg00580 and AtCg00690 and AtCg00700) or (ATTanz_1_CG10590 and ATTanz_1_CG11150 and ATTanz_1_CG11160 and ATTanz_1_CG12230 and ATTanz_1_1G15490 and ATTanz_1_1G42390 and ATTanz_1_1G59910 and ATTanz_1_1G70640 and ATTanz_1_2G14190 and ATTanz_1_2G29960 and ATTanz_1_3G30260 and ATTanz_1_3G46540 and ATTanz_1_4G14150 and AtCg00070 and AtCg00080 and AtCg00220 and AtCg00270 and AtCg00300 and AtCg00550 and AtCg00560 and AtCg00570 and AtCg00580 and AtCg00690 and AtCg00700) or (ATTanz_1_CG10590 and ATTanz_1_CG10730 and ATTanz_1_CG11570 and ATTanz_1_CG12230 and ATTanz_1_1G15490 and ATTanz_1_1G42390 and ATTanz_1_1G59910 and ATTanz_1_1G70640 and ATTanz_1_2G14190 and ATTanz_1_2G29960 and ATTanz_1_3G30260 and ATTanz_1_3G46540 and ATTanz_1_4G14150 and AtCg00070 and AtCg00080 and AtCg00220 and AtCg00270 and AtCg00300 and AtCg00550 and AtCg00560 and AtCg00570 and AtCg00580 and AtCg00690 and AtCg00700) or (ATTanz_1_CG10500 and ATTanz_1_CG11040 and ATTanz_1_CG11350 and ATTanz_1_CG12230 and ATTanz_1_1G15490 and ATTanz_1_1G42390 and ATTanz_1_1G59910 and ATTanz_1_1G70640 and ATTanz_1_2G14190 and ATTanz_1_2G29960 and ATTanz_1_3G30260 and ATTanz_1_3G46540 and ATTanz_1_4G14150 and AtCg00070 and AtCg00080 and AtCg00220 and AtCg00270 and AtCg00300 and AtCg00550 and AtCg00560 and AtCg00570 and AtCg00580 and AtCg00690 and AtCg00700) or (ATTanz_1_CG10500 and ATTanz_1_CG11030 and ATTanz_1_CG11360 and ATTanz_1_CG12230 and ATTanz_1_1G15490 and ATTanz_1_1G42390 and ATTanz_1_1G59910 and ATTanz_1_1G70640 and ATTanz_1_2G14190 and ATTanz_1_2G29960 and ATTanz_1_3G30260 and ATTanz_1_3G46540 and ATTanz_1_4G14150 and AtCg00070 and AtCg00080 and AtCg00220 and AtCg00270 and AtCg00300 and AtCg00550 and AtCg00560 and AtCg00570 and AtCg00580 and AtCg00690 and AtCg00700) or (ATTanz_1_CG10500 and ATTanz_1_CG10940 and ATTanz_1_CG11450 and ATTanz_1_CG12230 and ATTanz_1_1G15490 and ATTanz_1_1G42390 and ATTanz_1_1G59910 and ATTanz_1_1G70640 and ATTanz_1_2G14190 and ATTanz_1_2G29960 and ATTanz_1_3G30260 and ATTanz_1_3G46540 and ATTanz_1_4G14150 and AtCg00070 and AtCg00080 and AtCg00220 and AtCg00270 and AtCg00300 and AtCg00550 and AtCg00560 and AtCg00570 and AtCg00580 and AtCg00690 and AtCg00700) or (ATTanz_1_CG10500 and ATTanz_1_CG10930 and ATTanz_1_CG11460 and ATTanz_1_CG12230 and ATTanz_1_1G15490 and ATTanz_1_1G42390 and ATTanz_1_1G59910 and ATTanz_1_1G70640 and ATTanz_1_2G14190 and ATTanz_1_2G29960 and ATTanz_1_3G30260 and ATTanz_1_3G46540 and ATTanz_1_4G14150 and AtCg00070 and AtCg00080 and AtCg00220 and AtCg00270 and AtCg00300 and AtCg00550 and AtCg00560 and AtCg00570 and AtCg00580 and AtCg00690 and AtCg00700) or (ATTanz_1_CG10590 and ATTanz_1_CG11040 and ATTanz_1_CG11250 and ATTanz_1_CG12230 and ATTanz_1_1G15490 and ATTanz_1_1G42390 and ATTanz_1_1G59910 and ATTanz_1_1G70640 and ATTanz_1_2G14190 and ATTanz_1_2G29960 and ATTanz_1_3G30260 and ATTanz_1_3G46540 and ATTanz_1_4G14150 and AtCg00070 and AtCg00080 and AtCg00220 and AtCg00270 and AtCg00300 and AtCg00550 and AtCg00560 and AtCg00570 and AtCg00580 and AtCg00690 and AtCg00700) or (ATTanz_1_CG10590 and ATTanz_1_CG11030 and ATTanz_1_CG11260 and ATTanz_1_CG12230 and ATTanz_1_1G15490 and ATTanz_1_1G42390 and ATTanz_1_1G59910 and ATTanz_1_1G70640 and ATTanz_1_2G14190 and ATTanz_1_2G29960 and ATTanz_1_3G30260 and ATTanz_1_3G46540 and ATTanz_1_4G14150 and AtCg00070 and AtCg00080 and AtCg00220 and AtCg00270 and AtCg00300 and AtCg00550 and AtCg00560 and AtCg00570 and AtCg00580 and AtCg00690 and AtCg00700) or (ATTanz_1_CG10590 and ATTanz_1_CG10940 and ATTanz_1_CG11350 and ATTanz_1_CG12230 and ATTanz_1_1G15490 and ATTanz_1_1G42390 and ATTanz_1_1G59910 and ATTanz_1_1G70640 and ATTanz_1_2G14190 and ATTanz_1_2G29960 and ATTanz_1_3G30260 and ATTanz_1_3G46540 and ATTanz_1_4G14150 and AtCg00070 and AtCg00080 and AtCg00220 and AtCg00270 and AtCg00300 and AtCg00550 and AtCg00560 and AtCg00570 and AtCg00580 and AtCg00690 and AtCg00700) or (ATTanz_1_CG10590 and ATTanz_1_CG10930 and ATTanz_1_CG11360 and ATTanz_1_CG12230 and ATTanz_1_1G15490 and ATTanz_1_1G42390 and ATTanz_1_1G59910 and ATTanz_1_1G70640 and ATTanz_1_2G14190 and ATTanz_1_2G29960 and ATTanz_1_3G30260 and ATTanz_1_3G46540 and ATTanz_1_4G14150 and AtCg00070 and AtCg00080 and AtCg00220 and AtCg00270 and AtCg00300 and AtCg00550 and AtCg00560 and AtCg00570 and AtCg00580 and AtCg00690 and AtCg00700) or (ATTanz_1_CG10540 and ATTanz_1_CG11150 and ATTanz_1_CG11160 and ATTanz_1_CG12230 and ATTanz_1_1G15490 and ATTanz_1_1G42390 and ATTanz_1_1G59910 and ATTanz_1_1G70640 and ATTanz_1_2G14190 and ATTanz_1_2G29960 and ATTanz_1_3G30260 and ATTanz_1_3G46540 and ATTanz_1_4G14150 and AtCg00070 and AtCg00080 and AtCg00220 and AtCg00270 and AtCg00300 and AtCg00550 and AtCg00560 and AtCg00570 and AtCg00580 and AtCg00690 and AtCg00700) or (ATTanz_1_CG10540 and ATTanz_1_CG10730 and ATTanz_1_CG11570 and ATTanz_1_CG12230 and ATTanz_1_1G15490 and ATTanz_1_1G42390 and ATTanz_1_1G59910 and ATTanz_1_1G70640 and ATTanz_1_2G14190 and ATTanz_1_2G29960 and ATTanz_1_3G30260 and ATTanz_1_3G46540 and ATTanz_1_4G14150 and AtCg00070 and AtCg00080 and AtCg00220 and AtCg00270 and AtCg00300 and AtCg00550 and AtCg00560 and AtCg00570 and AtCg00580 and AtCg00690 and AtCg00700) or (ATTanz_1_CG10430 and ATTanz_1_CG11160 and ATTanz_1_CG11250 and ATTanz_1_CG12230 and ATTanz_1_1G15490 and ATTanz_1_1G42390 and ATTanz_1_1G59910 and ATTanz_1_1G70640 and ATTanz_1_2G14190 and ATTanz_1_2G29960 and ATTanz_1_3G30260 and ATTanz_1_3G46540 and ATTanz_1_4G14150 and AtCg00070 and AtCg00080 and AtCg00220 and AtCg00270 and AtCg00300 and AtCg00550 and AtCg00560 and AtCg00570 and AtCg00580 and AtCg00690 and AtCg00700) or (ATTanz_1_CG10430 and ATTanz_1_CG11150 and ATTanz_1_CG11260 and ATTanz_1_CG12230 and ATTanz_1_1G15490 and ATTanz_1_1G42390 and ATTanz_1_1G59910 and ATTanz_1_1G70640 and ATTanz_1_2G14190 and ATTanz_1_2G29960 and ATTanz_1_3G30260 and ATTanz_1_3G46540 and ATTanz_1_4G14150 and AtCg00070 and AtCg00080 and AtCg00220 and AtCg00270 and AtCg00300 and AtCg00550 and AtCg00560 and AtCg00570 and AtCg00580 and AtCg00690 and AtCg00700) or (ATTanz_1_CG10540 and ATTanz_1_CG11040 and ATTanz_1_CG11250 and ATTanz_1_CG12230 and ATTanz_1_1G15490 and ATTanz_1_1G42390 and ATTanz_1_1G59910 and ATTanz_1_1G70640 and ATTanz_1_2G14190 and ATTanz_1_2G29960 and ATTanz_1_3G30260 and ATTanz_1_3G46540 and ATTanz_1_4G14150 and AtCg00070 and AtCg00080 and AtCg00220 and AtCg00270 and AtCg00300 and AtCg00550 and AtCg00560 and AtCg00570 and AtCg00580 and AtCg00690 and AtCg00700) or (ATTanz_1_CG10540 and ATTanz_1_CG11030 and ATTanz_1_CG11260 and ATTanz_1_CG12230 and ATTanz_1_1G15490 and ATTanz_1_1G42390 and ATTanz_1_1G59910 and ATTanz_1_1G70640 and ATTanz_1_2G14190 and ATTanz_1_2G29960 and ATTanz_1_3G30260 and ATTanz_1_3G46540 and ATTanz_1_4G14150 and AtCg00070 and AtCg00080 and AtCg00220 and AtCg00270 and AtCg00300 and AtCg00550 and AtCg00560 and AtCg00570 and AtCg00580 and AtCg00690 and AtCg00700) or (ATTanz_1_CG10540 and ATTanz_1_CG10940 and ATTanz_1_CG11350 and ATTanz_1_CG12230 and ATTanz_1_1G15490 and ATTanz_1_1G42390 and ATTanz_1_1G59910 and ATTanz_1_1G70640 and ATTanz_1_2G14190 and ATTanz_1_2G29960 and ATTanz_1_3G30260 and ATTanz_1_3G46540 and ATTanz_1_4G14150 and AtCg00070 and AtCg00080 and AtCg00220 and AtCg00270 and AtCg00300 and AtCg00550 and AtCg00560 and AtCg00570 and AtCg00580 and AtCg00690 and AtCg00700) or (ATTanz_1_CG10540 and ATTanz_1_CG10930 and ATTanz_1_CG11360 and ATTanz_1_CG12230 and

Subsystem: Water-water cycle